One subsystem of Prokaryote_Universal (emmamglass/reconstructor), a genome-scale metabolic model of an organism or community that the file does not name: 3 reactions.
The model file names no subsystems; reactions are grouped by the subsystem or pathway that their identifiers have in BiGG, VMH, KEGG or MetaCyc, so a group may be only a fragment of its pathway.

1. Aspartate--Trna Ligase, EC 6.1.1.-
   ATP + L-Aspartate + ASN-tRNAs <-> PPi + AMP + H+ + L-aspartyl-tRNAAsn  (cytosol)

2. Asn-tRNAAsn:L-glutamine amido-ligase (ADP-forming), EC 6.3.5.-, 6.3.5.6
   H2O + ATP + L-Glutamine + L-aspartyl-tRNAAsn <-> ADP + Phosphate + L-Glutamate + 2 H+ + Charged-ASN-tRNAs  (cytosol)

3. Aspartate--Trna Ligase, EC 6.1.1.-
   ATP + L-Aspartate + ASN-tRNAs <-> PPi + AMP + H+ + L-aspartyl-tRNAAsn  (cytosol)

Subsystem: L-asparagine biosynthesis III (tRNA-dependent)